One subsystem of 1776.13 (emmamglass/ProbioticsAndWomensHealth), a genome-scale metabolic model of Mycolicibacterium flavescens: 11 reactions and 22 genes.
The model file names no subsystems; reactions are grouped by the subsystem or pathway that their identifiers have in BiGG, VMH, KEGG or MetaCyc, so a group may be only a fragment of its pathway.
Gene identifiers with a prefix, such as mdr:MDOR_04500, appear to be sequence matches in KEGG and can belong to other species.

reaction | equation | compartment | EC | gene rule | PMID
3,5-dibromo-4-hydroxybenzamide hydro-lyase (nitrile-forming) | Bromoxynil + H2O <-> 3,5-Dibromo-4-hydroxybenzamide | cytosol | 4.2.1.84 | mdr:MDOR_04500 or shy:SHJG_0832 or msa:Mycsm_00848 or rva:Rvan_0451 or parb:CJU94_26470 | -
4-fluorobenzoate,NADH:oxygen oxidoreductase (1,2-hydroxylating) | 4-Fluorobenzoate + NADH + O2 + H+ <-> 4-Fluorocyclohexadiene-cis,cis-1,2-diol-1-carboxylate + NAD | cytosol | 1.14.12.10 | bbh:BN112_4278 or bbx:BBS798_3915 or msp:Mspyr1_48230 or rpln:B1209_13865 or mvq:MYVA_5337 or rhb:NY08_2277 or mgi:Mflv_1354 or bge:BC1002_5951 | -
2-fluorobenzoate,NADH:oxygen oxidoreductase (1,2-hydroxylating) | 2-Fluorobenzoate + NADH + O2 + H+ <-> 2-Fluorocyclohexadiene-cis,cis-1,2-diol-1-carboxylate + NAD | cytosol | 1.14.12.10 | bbh:BN112_4278 or bbx:BBS798_3915 or msp:Mspyr1_48230 or rpln:B1209_13865 or mvq:MYVA_5337 or rhb:NY08_2277 or mgi:Mflv_1354 or bge:BC1002_5951 | -
3-fluorobenzoate,NADH:oxygen oxidoreductase (1,2-hydroxylating) | 3-Fluorobenzoate + NADH + O2 + H+ <-> 3-Fluorocyclohexadiene-cis,cis-1,2-diol-1-carboxylate + NAD | cytosol | 1.14.12.10 | bbh:BN112_4278 or bbx:BBS798_3915 or msp:Mspyr1_48230 or rpln:B1209_13865 or mvq:MYVA_5337 or rhb:NY08_2277 or mgi:Mflv_1354 or bge:BC1002_5951 | -
2-fluorobenzoate,NADH:oxygen oxidoreductase (1,2-hydroxylating) | NADH + O2 + H+ + 2-Fluorobenzoate <-> 6-Fluorocyclohexadiene-cis,cis-1,2-diol-1-carboxylate + NAD | cytosol | 1.14.12.10 | bbh:BN112_4278 or bbx:BBS798_3915 or msp:Mspyr1_48230 or rpln:B1209_13865 or mvq:MYVA_5337 or rhb:NY08_2277 or mgi:Mflv_1354 or bge:BC1002_5951 | -
3-fluorobenzoate,NADH:oxygen oxidoreductase (1,2-hydroxylating) | NADH + O2 + H+ + 3-Fluorobenzoate <-> 5-Fluorocyclohexadiene-cis,cis-1,2-diol-1-carboxylate + NAD | cytosol | 1.14.12.10 | bbh:BN112_4278 or bbx:BBS798_3915 or msp:Mspyr1_48230 or rpln:B1209_13865 or mvq:MYVA_5337 or rhb:NY08_2277 or mgi:Mflv_1354 or bge:BC1002_5951 | -
3-fluorocatechol:oxygen 1,2-oxidoreductase | 3-Fluorocatechol + O2 <-> 2-Fluoro-cis,cis-muconate + 2 H+ | cytosol | 1.13.11.1 | mvq:MYVA_5332 | -
4-fluorocatechol:oxygen 1,2-oxidoreductase | 4-Fluorocatechol + O2 <-> 3-Fluoro-cis,cis-muconate + 2 H+ | cytosol | 1.13.11.1 | mvq:MYVA_5332 | -
5-fluoromuconolactone lactonohydrolase | 5-Fluoromuconolactone + H2O <-> F- + 2 H+ + Maleylacetate | cytosol | 3.1.1.45 | msa:Mycsm_02509 or mphl:MPHLCCUG_00751 or mmc:Mmcs_2750 or tpx:Turpa_0281 or cap:CLDAP_13410 or aba:Acid345_1173 or msa:Mycsm_03702 | -
4-fluoromuconolactone lactonohydrolase | 4-Fluoromuconolactone + H2O <-> 2 H+ + F- + Maleylacetate | cytosol | 3.1.1.45 | msa:Mycsm_02509 or mphl:MPHLCCUG_00751 or mmc:Mmcs_2750 or tpx:Turpa_0281 or cap:CLDAP_13410 or aba:Acid345_1173 or msa:Mycsm_03702 | -
4-fluoromuconolactone lyase (decyclizing) | 4-Fluoromuconolactone -> H+ + 3-Fluoro-cis,cis-muconate | cytosol | 5.5.1.1 | gms:SOIL9_38760 | -

Genes: mdr:MDOR_04500, shy:SHJG_0832, msa:Mycsm_00848, rva:Rvan_0451, parb:CJU94_26470, bbh:BN112_4278, bbx:BBS798_3915, msp:Mspyr1_48230, rpln:B1209_13865, mvq:MYVA_5337, rhb:NY08_2277, mgi:Mflv_1354, bge:BC1002_5951, mvq:MYVA_5332, msa:Mycsm_02509, mphl:MPHLCCUG_00751, mmc:Mmcs_2750, tpx:Turpa_0281, cap:CLDAP_13410, aba:Acid345_1173, msa:Mycsm_03702, gms:SOIL9_38760

Subsystem: Fluorobenzoate degradation